Biosynthesis of cofactors - Pseudomonas nanhaiensis (part 1 of 2)
KEGG pathway pnn01240
Organism: Pseudomonas nanhaiensis (Prokaryotes > Bacteria > other Gammaproteobacteria > Halopseudomonas)
Derived from the reference map by orthology, which does not show that the pathway is active here.
Only part of this genome's gene assignments is listed here.
Class: Pathway map

Heme biosynthesis, plants and bacteria, glutamate => heme (module M00121, complete in this genome)
1. L-Glutamate => L-Glutamyl-tRNA(Glu). tRNA(Glu) + L-Glutamate + ATP <=> L-Glutamyl-tRNA(Glu) + Diphosphate + AMP (R05578, EC 6.1.1.17). Catalysed by glutamyl-tRNA synthetase: KEM63_05990.
2. L-Glutamyl-tRNA(Glu) => (S)-4-Amino-5-oxopentanoate. L-Glutamyl-tRNA(Glu) + NADPH + H+ <=> (S)-4-Amino-5-oxopentanoate + tRNA(Glu) + NADP+ (R04109, EC 1.2.1.70). Catalysed by glutamyl-tRNA reductase: KEM63_14140.
3. (S)-4-Amino-5-oxopentanoate => 5-Aminolevulinate. 5-Aminolevulinate <=> (S)-4-Amino-5-oxopentanoate (R02272, EC 5.4.3.8). Catalysed by glutamate-1-semialdehyde 2,1-aminomutase: hemL (KEM63_04275).
4. 5-Aminolevulinate => Porphobilinogen. 2 5-Aminolevulinate <=> Porphobilinogen + 2 H2O (R00036, EC 4.2.1.24). Catalysed by porphobilinogen synthase: hemB (KEM63_01005).
5. Porphobilinogen => Hydroxymethylbilane. 4 Porphobilinogen + H2O <=> Hydroxymethylbilane + 4 Ammonia (R00084, EC 2.5.1.61). Catalysed by hydroxymethylbilane synthase: hemC (KEM63_00955).
6. Hydroxymethylbilane => Uroporphyrinogen III. Hydroxymethylbilane <=> Uroporphyrinogen III + H2O (R03165, EC 4.2.1.75). Catalysed by uroporphyrinogen-III synthase: KEM63_00960, KEM63_03515.
7. Uroporphyrinogen III => Coproporphyrinogen III. Uroporphyrinogen III <=> Coproporphyrinogen III + 4 CO2 (R03197, EC 4.1.1.37). Catalysed by uroporphyrinogen decarboxylase: hemE (KEM63_01685).
8. Coproporphyrinogen III => Protoporphyrinogen IX. Coproporphyrinogen III + Oxygen <=> Protoporphyrinogen IX + 2 CO2 + 2 H2O (R03220, EC 1.3.3.3). Catalysed by coproporphyrinogen III oxidase: hemF (KEM63_00100). Alternatively: Coproporphyrinogen III + 2 S-Adenosyl-L-methionine <=> Protoporphyrinogen IX + 2 CO2 + 2 L-Methionine + 2 5'-Deoxyadenosine (R06895, EC 1.3.98.3). Catalysed by oxygen-independent coproporphyrinogen III oxidase: hemN (KEM63_05185).
9. Protoporphyrinogen IX => Protoporphyrin. Reaction R03222 or R09489 or R12605.
10. Protoporphyrin => Heme. Protoporphyrin + Fe2+ <=> Heme + 2 H+ (R00310, EC 4.98.1.1). Catalysed by protoporphyrin/coproporphyrin ferrochelatase: hemH (KEM63_14075).

Cobalamin biosynthesis, cobyrinate a,c-diamide => cobalamin (module M00122, complete in this genome)
1. Cob(II)yrinate a,c diamide => Adenosyl cobyrinate a,c diamide. 2 ATP + 2 Cob(II)yrinate a,c diamide + [Reduced NADPH---hemoprotein reductase] <=> 2 Triphosphate + 2 Adenosyl cobyrinate a,c diamide + [Oxidized NADPH---hemoprotein reductase] (R12184, EC 2.5.1.17). Catalysed by cob(I)alamin adenosyltransferase: KEM63_12570; cob(I)alamin adenosyltransferase: cobO (KEM63_09680).
2. Adenosyl cobyrinate a,c diamide => Adenosyl cobyrinate hexaamide. Adenosyl cobyrinate a,c diamide + 4 L-Glutamine + 4 ATP + 4 H2O <=> Adenosyl cobyrinate hexaamide + 4 L-Glutamate + 4 Orthophosphate + 4 ADP (R05225, EC 6.3.5.10). Catalysed by adenosylcobyric acid synthase: KEM63_09650.
3. Adenosyl cobyrinate hexaamide => Adenosyl cobinamide. ATP + Adenosyl cobyrinate hexaamide + (R)-1-Aminopropan-2-ol <=> ADP + Orthophosphate + Adenosyl cobinamide (R07302, EC 6.3.1.10). Catalysed by adenosylcobinamide-phosphate synthase: KEM63_09660.
4. Adenosyl cobinamide => Adenosyl cobinamide phosphate. Adenosyl cobinamide + ATP <=> Adenosyl cobinamide phosphate + ADP (R05221, EC 2.7.1.156). Catalysed by adenosylcobinamide kinase / adenosylcobinamide-phosphate guanylyltransferase: cobU (KEM63_09645). Alternatively: Adenosyl cobinamide + GTP <=> Adenosyl cobinamide phosphate + GDP (R06558, EC 2.7.1.156). Catalysed by adenosylcobinamide kinase / adenosylcobinamide-phosphate guanylyltransferase: cobU.
  Alternative to steps 3-4: Adenosyl cobyrinate hexaamide => Adenosyl cobinamide phosphate. Adenosyl cobyrinate hexaamide + D-1-Aminopropan-2-ol O-phosphate + ATP <=> Adenosyl cobinamide phosphate + ADP + Orthophosphate (R06529, EC 6.3.1.10). Catalysed by adenosylcobinamide-phosphate synthase: KEM63_09660.
5. Adenosyl cobinamide phosphate => Adenosine-GDP-cobinamide. Adenosyl cobinamide phosphate + GTP <=> Adenosine-GDP-cobinamide + Diphosphate (R05222, EC 2.7.7.62). Catalysed by adenosylcobinamide kinase / adenosylcobinamide-phosphate guanylyltransferase: cobU.
6. New starting compound: Dimethylbenzimidazole => N1-(5-Phospho-alpha-D-ribosyl)-5,6-dimethylbenzimidazole. Nicotinate D-ribonucleotide + Dimethylbenzimidazole <=> Nicotinate + N1-(5-Phospho-alpha-D-ribosyl)-5,6-dimethylbenzimidazole + H+ (R04148, EC 2.4.2.21). Catalysed by nicotinate-nucleotide--dimethylbenzimidazole phosphoribosyltransferase: cobT (KEM63_09640).
7. N1-(5-Phospho-alpha-D-ribosyl)-5,6-dimethylbenzimidazole => alpha-Ribazole. N1-(5-Phospho-alpha-D-ribosyl)-5,6-dimethylbenzimidazole + H2O <=> alpha-Ribazole + Orthophosphate (R04594, EC 3.1.3.73). Catalysed by alpha-ribazole phosphatase: KEM63_09635.
8. Adenosine-GDP-cobinamide + alpha-Ribazole => Cobamide coenzyme. Cobamide coenzyme + GMP <=> Adenosine-GDP-cobinamide + alpha-Ribazole (R05223, EC 2.7.8.26). Catalysed by adenosylcobinamide-GDP ribazoletransferase: KEM63_09630.

Pimeloyl-ACP biosynthesis, BioC-BioH pathway, malonyl-ACP => pimeloyl-ACP (module M00572, complete in this genome)
1. Malonyl-[acyl-carrier protein] => Malonyl-[acp] methyl ester. S-Adenosyl-L-methionine + Malonyl-[acyl-carrier protein] <=> S-Adenosyl-L-homocysteine + Malonyl-[acp] methyl ester (R09543, EC 2.1.1.197). Catalysed by malonyl-CoA O-methyltransferase: bioC (KEM63_13730).
2. Malonyl-[acp] methyl ester => 3-Ketoglutaryl-[acp] methyl ester. Malonyl-[acp] methyl ester + Malonyl-[acyl-carrier protein] <=> 3-Ketoglutaryl-[acp] methyl ester + CO2 + Acyl-carrier protein (R10115, EC 2.3.1.179, 2.3.1.41). Catalysed by 3-oxoacyl-[acyl-carrier-protein] synthase I: fabB (KEM63_06925); 3-oxoacyl-[acyl-carrier-protein] synthase II: fabF (KEM63_08880).
3. 3-Ketoglutaryl-[acp] methyl ester => 3-Hydroxyglutaryl-[acp] methyl ester. 3-Ketoglutaryl-[acp] methyl ester + NADPH + H+ <=> 3-Hydroxyglutaryl-[acp] methyl ester + NADP+ (R10116, EC 1.1.1.100). Catalysed by 3-oxoacyl-[acyl-carrier protein] reductase: KEM63_00590, KEM63_07825, fabG (KEM63_08890), KEM63_09360, KEM63_12525.
4. 3-Hydroxyglutaryl-[acp] methyl ester => Enoylglutaryl-[acp] methyl ester. 3-Hydroxyglutaryl-[acp] methyl ester <=> Enoylglutaryl-[acp] methyl ester + H2O (R10117, EC 4.2.1.59). Catalysed by 3-hydroxyacyl-[acyl-carrier-protein] dehydratase: fabZ (KEM63_12800).
5. Enoylglutaryl-[acp] methyl ester => Glutaryl-[acp] methyl ester. Enoylglutaryl-[acp] methyl ester + NADPH + H+ <=> Glutaryl-[acp] methyl ester + NADP+ (R10118, EC 1.3.1.10). Catalysed by enoyl-[acyl-carrier protein] reductase I: KEM63_09305.
6. Glutaryl-[acp] methyl ester => 3-Ketopimeloyl-[acp] methyl ester. Glutaryl-[acp] methyl ester + Malonyl-[acyl-carrier protein] <=> 3-Ketopimeloyl-[acp] methyl ester + CO2 + Acyl-carrier protein (R10119, EC 2.3.1.179, 2.3.1.41). Catalysed by 3-oxoacyl-[acyl-carrier-protein] synthase I: fabB; 3-oxoacyl-[acyl-carrier-protein] synthase II: fabF.
7. 3-Ketopimeloyl-[acp] methyl ester => 3-Hydroxypimeloyl-[acp] methyl ester. 3-Ketopimeloyl-[acp] methyl ester + NADPH + H+ <=> 3-Hydroxypimeloyl-[acp] methyl ester + NADP+ (R10120, EC 1.1.1.100). Catalysed by 3-oxoacyl-[acyl-carrier protein] reductase: KEM63_00590, KEM63_07825, fabG, KEM63_09360, KEM63_12525.
8. 3-Hydroxypimeloyl-[acp] methyl ester => Enoylpimeloyl-[acp] methyl ester. 3-Hydroxypimeloyl-[acp] methyl ester <=> Enoylpimeloyl-[acp] methyl ester + H2O (R10121, EC 4.2.1.59). Catalysed by 3-hydroxyacyl-[acyl-carrier-protein] dehydratase: fabZ.
9. Enoylpimeloyl-[acp] methyl ester => Pimeloyl-[acyl-carrier protein] methyl ester. Enoylpimeloyl-[acp] methyl ester + NADPH + H+ <=> Pimeloyl-[acyl-carrier protein] methyl ester + NADP+ (R10122, EC 1.3.1.10). Catalysed by enoyl-[acyl-carrier protein] reductase I: KEM63_09305.
10. Pimeloyl-[acyl-carrier protein] methyl ester => Pimeloyl-[acyl-carrier protein]. Pimeloyl-[acyl-carrier protein] methyl ester + H2O <=> Pimeloyl-[acyl-carrier protein] + Methanol (R09725, EC 3.1.1.85). Catalysed by pimeloyl-[acyl-carrier protein] methyl ester esterase: KEM63_13735.

Riboflavin biosynthesis, plants and bacteria, GTP => riboflavin/FMN/FAD (module M00125, complete in this genome)
1. GTP => 2,5-Diamino-6-(5-phospho-D-ribosylamino)pyrimidin-4(3H)-one. GTP + 4 H2O <=> Formate + 2,5-Diamino-6-(5-phospho-D-ribosylamino)pyrimidin-4(3H)-one + 2 Orthophosphate (R00425, EC 3.5.4.25). Catalysed by GTP cyclohydrolase II: ribA (KEM63_15130); 3,4-dihydroxy 2-butanone 4-phosphate synthase / GTP cyclohydrolase II: ribB (KEM63_15160).
2. 2,5-Diamino-6-(5-phospho-D-ribosylamino)pyrimidin-4(3H)-one => 5-Amino-6-(5'-phosphoribosylamino)uracil. 2,5-Diamino-6-(5-phospho-D-ribosylamino)pyrimidin-4(3H)-one + H2O <=> 5-Amino-6-(5'-phosphoribosylamino)uracil + Ammonia (R03459, EC 3.5.4.26). Catalysed by diaminohydroxyphosphoribosylaminopyrimidine deaminase / 5-amino-6-(5-phosphoribosylamino)uracil reductase: ribD (KEM63_15175).
3. 5-Amino-6-(5'-phosphoribosylamino)uracil => 5-Amino-6-(5'-phospho-D-ribitylamino)uracil. 5-Amino-6-(5'-phospho-D-ribitylamino)uracil + NADP+ <=> 5-Amino-6-(5'-phosphoribosylamino)uracil + NADPH + H+ (R03458, EC 1.1.1.193). Catalysed by diaminohydroxyphosphoribosylaminopyrimidine deaminase / 5-amino-6-(5-phosphoribosylamino)uracil reductase: ribD.
4. 5-Amino-6-(5'-phospho-D-ribitylamino)uracil => 5-Amino-6-(1-D-ribitylamino)uracil. 5-Amino-6-(5'-phospho-D-ribitylamino)uracil + H2O <=> 5-Amino-6-(1-D-ribitylamino)uracil + Orthophosphate (R07280, EC 3.1.3.104). Catalysed by FMN hydrolase / 5-amino-6-(5-phospho-D-ribitylamino)uracil phosphatase: KEM63_00630.
5. New starting compound: D-Ribulose 5-phosphate => L-3,4-Dihydroxybutan-2-one 4-phosphate. D-Ribulose 5-phosphate <=> L-3,4-Dihydroxybutan-2-one 4-phosphate + Formate (R07281, EC 4.1.99.12). Catalysed by 3,4-dihydroxy 2-butanone 4-phosphate synthase / GTP cyclohydrolase II: ribB.
6. 5-Amino-6-(1-D-ribitylamino)uracil + L-3,4-Dihydroxybutan-2-one 4-phosphate => 6,7-Dimethyl-8-(D-ribityl)lumazine. 5-Amino-6-(1-D-ribitylamino)uracil + L-3,4-Dihydroxybutan-2-one 4-phosphate <=> 6,7-Dimethyl-8-(D-ribityl)lumazine + 2 H2O + Orthophosphate (R04457, EC 2.5.1.78). Catalysed by 6,7-dimethyl-8-ribityllumazine synthase: ribE (KEM63_15155).
7. 6,7-Dimethyl-8-(D-ribityl)lumazine => Riboflavin. 2 6,7-Dimethyl-8-(D-ribityl)lumazine <=> Riboflavin + 5-Amino-6-(1-D-ribitylamino)uracil (R00066, EC 2.5.1.9). Catalysed by riboflavin synthase: KEM63_15165.
8. Riboflavin => FMN. ATP + Riboflavin <=> ADP + FMN (R00549, EC 2.7.1.26). Catalysed by riboflavin kinase / FMN adenylyltransferase: ribF (KEM63_03405).
9. FMN => FAD. ATP + FMN <=> Diphosphate + FAD (R00161, EC 2.7.7.2). Catalysed by riboflavin kinase / FMN adenylyltransferase: ribF.

Ubiquinone biosynthesis, prokaryotes, chorismate (+ polyprenyl-PP) => ubiquinol (module M00117, complete in this genome)
1. Chorismate <=> 4-Hydroxybenzoate. 4-Hydroxybenzoate + Pyruvate <=> Chorismate (R01302, EC 4.1.3.40). Catalysed by chorismate lyase: KEM63_16455.
2. 4-Hydroxybenzoate + all-trans-Polyprenyl diphosphate => 4-Hydroxy-3-polyprenylbenzoate. all-trans-Polyprenyl diphosphate + 4-Hydroxybenzoate <=> 4-Hydroxy-3-polyprenylbenzoate + Diphosphate (R05000, EC 2.5.1.39). Catalysed by 4-hydroxybenzoate polyprenyltransferase: ubiA (KEM63_16460).
3. 4-Hydroxy-3-polyprenylbenzoate => 2-Polyprenylphenol. 2-Polyprenylphenol + CO2 <=> 4-Hydroxy-3-polyprenylbenzoate (R04985, EC 4.1.1.98). Catalysed by 4-hydroxy-3-polyprenylbenzoate decarboxylase: ubiD (KEM63_00980); flavin prenyltransferase: KEM63_04085.
4. 2-Polyprenylphenol => 2-Polyprenyl-6-hydroxyphenol. 2-Polyprenylphenol + NADPH + H+ + Oxygen <=> 2-Polyprenyl-6-hydroxyphenol + NADP+ + H2O (R08768, EC 1.14.13.240). Catalysed by 2-polyprenylphenol 6-hydroxylase: KEM63_02360.
5. 2-Polyprenyl-6-hydroxyphenol => 2-Polyprenyl-6-methoxyphenol. 2-Polyprenyl-6-hydroxyphenol + S-Adenosyl-L-methionine <=> 2-Polyprenyl-6-methoxyphenol + S-Adenosyl-L-homocysteine (R08769, EC 2.1.1.222). Catalysed by 2-polyprenyl-6-hydroxyphenyl methylase / 3-demethylubiquinone-9 3-methyltransferase: ubiG (KEM63_10970).
6. 2-Polyprenyl-6-methoxyphenol => 2-Methoxy-6-all-trans-polyprenyl-1,4-benzoquinol. 2-Polyprenyl-6-methoxyphenol + Oxygen <=> 2-Methoxy-6-all-trans-polyprenyl-1,4-benzoquinol + H2O (R12658, EC 1.14.13.-). Catalysed by 2-octaprenyl-6-methoxyphenol hydroxylase: ubiH (KEM63_02355).
7. 2-Methoxy-6-all-trans-polyprenyl-1,4-benzoquinol => 5-Methoxy-2-methyl-3-(all-trans-polyprenyl)benzene-1,4-diol. S-Adenosyl-L-methionine + 2-Methoxy-6-all-trans-polyprenyl-1,4-benzoquinol <=> S-Adenosyl-L-homocysteine + 5-Methoxy-2-methyl-3-(all-trans-polyprenyl)benzene-1,4-diol (R09737, EC 2.1.1.201). Catalysed by demethylmenaquinone methyltransferase / 2-methoxy-6-polyprenyl-1,4-benzoquinol methylase: ubiE (KEM63_15660).
8. 5-Methoxy-2-methyl-3-(all-trans-polyprenyl)benzene-1,4-diol => 3-Demethylubiquinol. 5-Methoxy-2-methyl-3-(all-trans-polyprenyl)benzene-1,4-diol + Reduced acceptor + Oxygen <=> 3-Demethylubiquinol + Acceptor + H2O (R12067, EC 1.14.99.60). Catalysed by 3-demethoxyubiquinol 3-hydroxylase: coq7 (KEM63_15070).
9. 3-Demethylubiquinol => Ubiquinol. S-Adenosyl-L-methionine + 3-Demethylubiquinol <=> S-Adenosyl-L-homocysteine + Ubiquinol (R12657, EC 2.1.1.64). Catalysed by 2-polyprenyl-6-hydroxyphenyl methylase / 3-demethylubiquinone-9 3-methyltransferase: ubiG.

Siroheme biosynthesis, glutamyl-tRNA => siroheme (module M00846, complete in this genome)
1. L-Glutamyl-tRNA(Glu) => (S)-4-Amino-5-oxopentanoate. Reaction R04109 (KEM63_14140), as in step 2 of module M00121.
2. (S)-4-Amino-5-oxopentanoate => 5-Aminolevulinate. Reaction R02272 (hemL), as in step 3 of module M00121.
3. 5-Aminolevulinate => Porphobilinogen. Reaction R00036 (hemB), as in step 4 of module M00121.
4. Porphobilinogen => Hydroxymethylbilane. Reaction R00084 (hemC), as in step 5 of module M00121.
5. Hydroxymethylbilane => Uroporphyrinogen III. Reaction R03165 (KEM63_00960, KEM63_03515), as in step 6 of module M00121.
6. Uroporphyrinogen III => Precorrin 2. 2 S-Adenosyl-L-methionine + Uroporphyrinogen III <=> 2 S-Adenosyl-L-homocysteine + Precorrin 2 (R03194, EC 2.1.1.107). Catalysed by uroporphyrin-III C-methyltransferase / precorrin-2 dehydrogenase / sirohydrochlorin ferrochelatase: cobA (KEM63_08555); uroporphyrin-III C-methyltransferase: cobA (KEM63_06170); uroporphyrin-III C-methyltransferase: KEM63_00965.
7. Precorrin 2 => Sirohydrochlorin. Precorrin 2 + NAD+ <=> Sirohydrochlorin + NADH + H+ (R03947, EC 1.3.1.76). Catalysed by uroporphyrin-III C-methyltransferase / precorrin-2 dehydrogenase / sirohydrochlorin ferrochelatase: cobA.
8. Sirohydrochlorin => Siroheme. Siroheme + 2 H+ <=> Fe2+ + Sirohydrochlorin (R02864, EC 4.99.1.4). Catalysed by uroporphyrin-III C-methyltransferase / precorrin-2 dehydrogenase / sirohydrochlorin ferrochelatase: cobA.

Tetrahydrofolate biosynthesis, GTP => THF (module M00126, complete in this genome)
1. GTP => Formamidopyrimidine nucleoside triphosphate. GTP + H2O <=> Formamidopyrimidine nucleoside triphosphate (R00428, EC 3.5.4.16). Catalysed by GTP cyclohydrolase IA: folE (KEM63_13835).
2. Formamidopyrimidine nucleoside triphosphate => 2,5-Diaminopyrimidine nucleoside triphosphate. Formamidopyrimidine nucleoside triphosphate + H2O <=> 2,5-Diaminopyrimidine nucleoside triphosphate + Formate (R05046, EC 3.5.4.16). Catalysed by GTP cyclohydrolase IA: folE.
3. 2,5-Diaminopyrimidine nucleoside triphosphate <=> 2,5-Diamino-6-(5'-triphosphoryl-3',4'-trihydroxy-2'-oxopentyl)-amino-4-oxopyrimidine (R05048, EC 3.5.4.16). Catalysed by GTP cyclohydrolase IA: folE.
4. 2,5-Diamino-6-(5'-triphosphoryl-3',4'-trihydroxy-2'-oxopentyl)-amino-4-oxopyrimidine => 7,8-Dihydroneopterin 3'-triphosphate. 7,8-Dihydroneopterin 3'-triphosphate + H2O <=> 2,5-Diamino-6-(5'-triphosphoryl-3',4'-trihydroxy-2'-oxopentyl)-amino-4-oxopyrimidine (R04639, EC 3.5.4.16). Catalysed by GTP cyclohydrolase IA: folE.
5. 7,8-Dihydroneopterin 3'-triphosphate => Dihydroneopterin phosphate. Reaction R04638.
6. Dihydroneopterin phosphate => 7,8-Dihydroneopterin. Reaction R04621.
  Alternative to steps 5-6: 7,8-Dihydroneopterin 3'-triphosphate => 7,8-Dihydroneopterin. 7,8-Dihydroneopterin 3'-triphosphate + 3 H2O <=> 7,8-Dihydroneopterin + 3 Orthophosphate (R04620, EC 3.1.3.1). Catalysed by alkaline phosphatase D: KEM63_07735.
7. 7,8-Dihydroneopterin => 6-(Hydroxymethyl)-7,8-dihydropterin. 7,8-Dihydroneopterin <=> Glycolaldehyde + 6-(Hydroxymethyl)-7,8-dihydropterin (R03504, EC 4.1.2.25). Catalysed by 7,8-dihydroneopterin aldolase/epimerase/oxygenase: folB (KEM63_01880).
8. 6-(Hydroxymethyl)-7,8-dihydropterin => 6-Hydroxymethyl-7,8-dihydropterin diphosphate. ATP + 6-(Hydroxymethyl)-7,8-dihydropterin <=> AMP + 6-Hydroxymethyl-7,8-dihydropterin diphosphate (R03503, EC 2.7.6.3). Catalysed by 2-amino-4-hydroxy-6-hydroxymethyldihydropteridine diphosphokinase: folK (KEM63_01885), folK (KEM63_14375).
9. From the product of step 7: 6-(Hydroxymethyl)-7,8-dihydropterin => Dihydropteroate. 6-(Hydroxymethyl)-7,8-dihydropterin + 4-Aminobenzoate <=> Dihydropteroate + H2O (R03066, EC 2.5.1.15). Catalysed by dihydropteroate synthase: folP (KEM63_14515).
10. From the product of step 8: 6-Hydroxymethyl-7,8-dihydropterin diphosphate => Dihydropteroate. 6-Hydroxymethyl-7,8-dihydropterin diphosphate + 4-Aminobenzoate <=> Diphosphate + Dihydropteroate (R03067, EC 2.5.1.15). Catalysed by dihydropteroate synthase: folP.
11. Dihydropteroate => Dihydrofolate. ATP + Dihydropteroate + L-Glutamate <=> ADP + Orthophosphate + Dihydrofolate (R02237, EC 6.3.2.12, 6.3.2.17). Catalysed by dihydrofolate synthase / folylpolyglutamate synthase: folC (KEM63_07140).
12. Dihydrofolate <=> Tetrahydrofolate. Tetrahydrofolate + NAD+ <=> Dihydrofolate + NADH + H+ (R00936, EC 1.5.1.3). Catalysed by dihydrofolate reductase: KEM63_02520. Alternatively: Tetrahydrofolate + NADP+ <=> Dihydrofolate + NADPH + H+ (R00939, EC 1.5.1.3). Catalysed by dihydrofolate reductase: KEM63_02520.

Pyridoxal phosphate biosynthesis, erythrose-4P => pyridoxal-P (module M00124, complete in this genome)
1. D-Erythrose 4-phosphate <=> 4-Phospho-D-erythronate. D-Erythrose 4-phosphate + NAD+ + H2O <=> 4-Phospho-D-erythronate + NADH + H+ (R01825, EC 1.2.1.72). Catalysed by D-erythrose 4-phosphate dehydrogenase: epd (KEM63_02075).
2. 4-Phospho-D-erythronate <=> 2-Oxo-3-hydroxy-4-phosphobutanoate. 4-Phospho-D-erythronate + NAD+ <=> 2-Oxo-3-hydroxy-4-phosphobutanoate + NADH + H+ (R04210, EC 1.1.1.290). Catalysed by erythronate-4-phosphate dehydrogenase: pdxB (KEM63_10030).
3. 2-Oxo-3-hydroxy-4-phosphobutanoate <=> O-Phospho-4-hydroxy-L-threonine. O-Phospho-4-hydroxy-L-threonine + 2-Oxoglutarate <=> 2-Oxo-3-hydroxy-4-phosphobutanoate + L-Glutamate (R05085, EC 2.6.1.52). Catalysed by phosphoserine aminotransferase: serC (KEM63_10950).
4. O-Phospho-4-hydroxy-L-threonine => 2-Amino-3-oxo-4-phosphonooxybutyrate. O-Phospho-4-hydroxy-L-threonine + NAD+ <=> 2-Amino-3-oxo-4-phosphonooxybutyrate + NADH + H+ (R05681, EC 1.1.1.262). Catalysed by 4-hydroxythreonine-4-phosphate dehydrogenase: pdxA (KEM63_01930).
5. 2-Amino-3-oxo-4-phosphonooxybutyrate => 3-Amino-2-oxopropyl phosphate. 2-Amino-3-oxo-4-phosphonooxybutyrate <=> 3-Amino-2-oxopropyl phosphate + CO2 (R07406, EC 1.1.1.262). Catalysed by 4-hydroxythreonine-4-phosphate dehydrogenase: pdxA.
6. 3-Amino-2-oxopropyl phosphate => Pyridoxine phosphate. 3-Amino-2-oxopropyl phosphate + 1-Deoxy-D-xylulose 5-phosphate <=> Pyridoxine phosphate + Orthophosphate + 2 H2O (R05838, EC 2.6.99.2). Catalysed by pyridoxine 5-phosphate synthase: pdxJ (KEM63_13010).
7. Pyridoxine phosphate => Pyridoxal phosphate. Pyridoxine phosphate + Oxygen <=> Hydrogen peroxide + Pyridoxal phosphate (R00278, EC 1.4.3.5). Catalysed by pyridoxamine 5'-phosphate oxidase: pdxH (KEM63_12640).

Pyrimidine ribonucleotide biosynthesis, UMP => UDP/UTP,CDP/CTP (module M00052, complete in this genome)
1. UMP <=> UDP. ATP + UMP <=> ADP + UDP (R00158, EC 2.7.4.22). Catalysed by uridylate kinase: pyrH (KEM63_12845).
2. UDP <=> UTP. ATP + UDP <=> ADP + UTP (R00156, EC 2.7.4.6). Catalysed by nucleoside-diphosphate kinase: ndk (KEM63_03010).
3. UTP => CTP. ATP + UTP + Ammonia <=> ADP + Orthophosphate + CTP (R00571, EC 6.3.4.2). Catalysed by CTP synthase: KEM63_12765. Alternatively: ATP + UTP + L-Glutamine + H2O <=> ADP + Orthophosphate + CTP + L-Glutamate (R00573, EC 6.3.4.2). Catalysed by CTP synthase: KEM63_12765.
4. CTP <=> CDP. ATP + CDP <=> ADP + CTP (R00570, EC 2.7.4.6). Catalysed by nucleoside-diphosphate kinase: ndk.
